Model Exported from COBRA Toolbox (emilpaulitz/PCM): Water-water cycle (part 148 of 206)
Organism: an organism or community that the file does not name
4779 reactions and 70 genes.

3416. photosystem II, EC 1.10.3.9
   2 H2O, water [chloroplast] + 4 H+, proton [chloroplast] + 4 Photon [chloroplast] + 2 Plastoquinone-9 [chloroplast] + 0.00847227 prot_G00024 [chloroplast] + 0.00585607 prot_G00137 [chloroplast] + 0.00852701 prot_G00232 [chloroplast] + 0.0043989 prot_G00284 [chloroplast] + 0.00411388 prot_G00503 [chloroplast] + 0.00354605 prot_G00579 [chloroplast] + 0.0105973 prot_G00800 [chloroplast] + 0.00334461 prot_G00816 [chloroplast] + 0.00747528 prot_G01199 [chloroplast] + 0.0106965 prot_G01588 [chloroplast] + 0.0033811 prot_G01636 [chloroplast] + 0.0266649 prot_G01698 [chloroplast] + 0.0167511 prot_G01767 [chloroplast] + 0.0144323 prot_P56761 [chloroplast] + 0.00342562 prot_P56779 [chloroplast] + 0.00150243 prot_P56781 [chloroplast] + 0.0025454 prot_P56782 [chloroplast] + 0.00239724 prot_P56790 [chloroplast] + 0.00163125 prot_P60129 [chloroplast] + 0.00139477 prot_P61839 [chloroplast] + 0.00161446 prot_P62095 [chloroplast] + 0.00152104 prot_P62100 [chloroplast] + 0.00138054 prot_P62109 [chloroplast] + 0.00172321 prot_P62113 [chloroplast] => O2, oxygen [chloroplast] + 4 H+, proton [thylakoidLumen] + 2 Plastoquinol-9 [chloroplast]
   Genes: ATTanz_1_CG10360 and ATTanz_1_CG10540 and ATTanz_1_CG11040 and ATTanz_1_CG11350 and ATTanz_1_1G15490 and ATTanz_1_1G42390 and ATTanz_1_1G59910 and ATTanz_1_1G70640 and ATTanz_1_2G14190 and ATTanz_1_2G29960 and ATTanz_1_3G30260 and ATTanz_1_3G46540 and ATTanz_1_4G14150 and AtCg00070 and AtCg00080 and AtCg00220 and AtCg00270 and AtCg00300 and AtCg00550 and AtCg00560 and AtCg00570 and AtCg00580 and AtCg00690 and AtCg00700

3417. photosystem II, EC 1.10.3.9
   2 H2O, water [chloroplast] + 4 H+, proton [chloroplast] + 4 Photon [chloroplast] + 2 Plastoquinone-9 [chloroplast] + 0.00847227 prot_G00024 [chloroplast] + 0.00585607 prot_G00137 [chloroplast] + 0.00852701 prot_G00232 [chloroplast] + 0.0043989 prot_G00284 [chloroplast] + 0.00411388 prot_G00503 [chloroplast] + 0.00354605 prot_G00579 [chloroplast] + 0.0105973 prot_G00800 [chloroplast] + 0.00334461 prot_G00816 [chloroplast] + 0.00747528 prot_G01199 [chloroplast] + 0.0106965 prot_G01588 [chloroplast] + 0.0170967 prot_G01601 [chloroplast] + 0.0266649 prot_G01698 [chloroplast] + 0.0033811 prot_G01765 [chloroplast] + 0.0144323 prot_P56761 [chloroplast] + 0.00342562 prot_P56779 [chloroplast] + 0.00150243 prot_P56781 [chloroplast] + 0.0025454 prot_P56782 [chloroplast] + 0.00239724 prot_P56790 [chloroplast] + 0.00163125 prot_P60129 [chloroplast] + 0.00139477 prot_P61839 [chloroplast] + 0.00161446 prot_P62095 [chloroplast] + 0.00152104 prot_P62100 [chloroplast] + 0.00138054 prot_P62109 [chloroplast] + 0.00172321 prot_P62113 [chloroplast] => O2, oxygen [chloroplast] + 4 H+, proton [thylakoidLumen] + 2 Plastoquinol-9 [chloroplast]
   Genes: ATTanz_1_CG10360 and ATTanz_1_CG10540 and ATTanz_1_CG11030 and ATTanz_1_CG11360 and ATTanz_1_1G15490 and ATTanz_1_1G42390 and ATTanz_1_1G59910 and ATTanz_1_1G70640 and ATTanz_1_2G14190 and ATTanz_1_2G29960 and ATTanz_1_3G30260 and ATTanz_1_3G46540 and ATTanz_1_4G14150 and AtCg00070 and AtCg00080 and AtCg00220 and AtCg00270 and AtCg00300 and AtCg00550 and AtCg00560 and AtCg00570 and AtCg00580 and AtCg00690 and AtCg00700

3418. photosystem II, EC 1.10.3.9
   2 H2O, water [chloroplast] + 4 H+, proton [chloroplast] + 4 Photon [chloroplast] + 2 Plastoquinone-9 [chloroplast] + 0.00847227 prot_G00024 [chloroplast] + 0.00585607 prot_G00137 [chloroplast] + 0.00852701 prot_G00232 [chloroplast] + 0.0043989 prot_G00284 [chloroplast] + 0.00411388 prot_G00503 [chloroplast] + 0.00354605 prot_G00579 [chloroplast] + 0.0105973 prot_G00800 [chloroplast] + 0.00334461 prot_G00816 [chloroplast] + 0.00747528 prot_G01199 [chloroplast] + 0.0033811 prot_G01568 [chloroplast] + 0.0106965 prot_G01588 [chloroplast] + 0.0266649 prot_G01698 [chloroplast] + 0.0170967 prot_G01731 [chloroplast] + 0.0144323 prot_P56761 [chloroplast] + 0.00342562 prot_P56779 [chloroplast] + 0.00150243 prot_P56781 [chloroplast] + 0.0025454 prot_P56782 [chloroplast] + 0.00239724 prot_P56790 [chloroplast] + 0.00163125 prot_P60129 [chloroplast] + 0.00139477 prot_P61839 [chloroplast] + 0.00161446 prot_P62095 [chloroplast] + 0.00152104 prot_P62100 [chloroplast] + 0.00138054 prot_P62109 [chloroplast] + 0.00172321 prot_P62113 [chloroplast] => O2, oxygen [chloroplast] + 4 H+, proton [thylakoidLumen] + 2 Plastoquinol-9 [chloroplast]
   Genes: ATTanz_1_CG10360 and ATTanz_1_CG10540 and ATTanz_1_CG10940 and ATTanz_1_CG11450 and ATTanz_1_1G15490 and ATTanz_1_1G42390 and ATTanz_1_1G59910 and ATTanz_1_1G70640 and ATTanz_1_2G14190 and ATTanz_1_2G29960 and ATTanz_1_3G30260 and ATTanz_1_3G46540 and ATTanz_1_4G14150 and AtCg00070 and AtCg00080 and AtCg00220 and AtCg00270 and AtCg00300 and AtCg00550 and AtCg00560 and AtCg00570 and AtCg00580 and AtCg00690 and AtCg00700

3419. photosystem II, EC 1.10.3.9
   2 H2O, water [chloroplast] + 4 H+, proton [chloroplast] + 4 Photon [chloroplast] + 2 Plastoquinone-9 [chloroplast] + 0.00847227 prot_G00024 [chloroplast] + 0.00585607 prot_G00137 [chloroplast] + 0.00852701 prot_G00232 [chloroplast] + 0.0043989 prot_G00284 [chloroplast] + 0.00411388 prot_G00503 [chloroplast] + 0.00354605 prot_G00579 [chloroplast] + 0.0105973 prot_G00800 [chloroplast] + 0.00334461 prot_G00816 [chloroplast] + 0.00747528 prot_G01199 [chloroplast] + 0.0106965 prot_G01588 [chloroplast] + 0.0170967 prot_G01639 [chloroplast] + 0.0266649 prot_G01698 [chloroplast] + 0.0033811 prot_G01722 [chloroplast] + 0.0144323 prot_P56761 [chloroplast] + 0.00342562 prot_P56779 [chloroplast] + 0.00150243 prot_P56781 [chloroplast] + 0.0025454 prot_P56782 [chloroplast] + 0.00239724 prot_P56790 [chloroplast] + 0.00163125 prot_P60129 [chloroplast] + 0.00139477 prot_P61839 [chloroplast] + 0.00161446 prot_P62095 [chloroplast] + 0.00152104 prot_P62100 [chloroplast] + 0.00138054 prot_P62109 [chloroplast] + 0.00172321 prot_P62113 [chloroplast] => O2, oxygen [chloroplast] + 4 H+, proton [thylakoidLumen] + 2 Plastoquinol-9 [chloroplast]
   Genes: ATTanz_1_CG10360 and ATTanz_1_CG10540 and ATTanz_1_CG10930 and ATTanz_1_CG11460 and ATTanz_1_1G15490 and ATTanz_1_1G42390 and ATTanz_1_1G59910 and ATTanz_1_1G70640 and ATTanz_1_2G14190 and ATTanz_1_2G29960 and ATTanz_1_3G30260 and ATTanz_1_3G46540 and ATTanz_1_4G14150 and AtCg00070 and AtCg00080 and AtCg00220 and AtCg00270 and AtCg00300 and AtCg00550 and AtCg00560 and AtCg00570 and AtCg00580 and AtCg00690 and AtCg00700

3420. photosystem II, EC 1.10.3.9
   2 H2O, water [chloroplast] + 4 H+, proton [chloroplast] + 4 Photon [chloroplast] + 2 Plastoquinone-9 [chloroplast] + 0.00847227 prot_G00024 [chloroplast] + 0.00585607 prot_G00137 [chloroplast] + 0.00852701 prot_G00232 [chloroplast] + 0.0043989 prot_G00284 [chloroplast] + 0.00411388 prot_G00503 [chloroplast] + 0.00354605 prot_G00579 [chloroplast] + 0.0105973 prot_G00800 [chloroplast] + 0.00334461 prot_G00816 [chloroplast] + 0.00747528 prot_G01199 [chloroplast] + 0.0106965 prot_G01588 [chloroplast] + 0.0170967 prot_G01639 [chloroplast] + 0.0033811 prot_G01684 [chloroplast] + 0.014829 prot_G01779 [chloroplast] + 0.0144323 prot_P56761 [chloroplast] + 0.00342562 prot_P56779 [chloroplast] + 0.00150243 prot_P56781 [chloroplast] + 0.0025454 prot_P56782 [chloroplast] + 0.00239724 prot_P56790 [chloroplast] + 0.00163125 prot_P60129 [chloroplast] + 0.00139477 prot_P61839 [chloroplast] + 0.00161446 prot_P62095 [chloroplast] + 0.00152104 prot_P62100 [chloroplast] + 0.00138054 prot_P62109 [chloroplast] + 0.00172321 prot_P62113 [chloroplast] => O2, oxygen [chloroplast] + 4 H+, proton [thylakoidLumen] + 2 Plastoquinol-9 [chloroplast]
   Genes: ATTanz_1_CG10360 and ATTanz_1_CG10430 and ATTanz_1_CG10930 and ATTanz_1_CG11570 and ATTanz_1_1G15490 and ATTanz_1_1G42390 and ATTanz_1_1G59910 and ATTanz_1_1G70640 and ATTanz_1_2G14190 and ATTanz_1_2G29960 and ATTanz_1_3G30260 and ATTanz_1_3G46540 and ATTanz_1_4G14150 and AtCg00070 and AtCg00080 and AtCg00220 and AtCg00270 and AtCg00300 and AtCg00550 and AtCg00560 and AtCg00570 and AtCg00580 and AtCg00690 and AtCg00700

3421. photosystem II, EC 1.10.3.9
   2 H2O, water [chloroplast] + 4 H+, proton [chloroplast] + 4 Photon [chloroplast] + 2 Plastoquinone-9 [chloroplast] + 0.00847227 prot_G00024 [chloroplast] + 0.00585607 prot_G00137 [chloroplast] + 0.00852701 prot_G00232 [chloroplast] + 0.0043989 prot_G00284 [chloroplast] + 0.00411388 prot_G00503 [chloroplast] + 0.00354605 prot_G00579 [chloroplast] + 0.0105973 prot_G00800 [chloroplast] + 0.00334461 prot_G00816 [chloroplast] + 0.00747528 prot_G01199 [chloroplast] + 0.0118793 prot_G01589 [chloroplast] + 0.0266649 prot_G01619 [chloroplast] + 0.0033811 prot_G01636 [chloroplast] + 0.0170967 prot_G01731 [chloroplast] + 0.0144323 prot_P56761 [chloroplast] + 0.00342562 prot_P56779 [chloroplast] + 0.00150243 prot_P56781 [chloroplast] + 0.0025454 prot_P56782 [chloroplast] + 0.00239724 prot_P56790 [chloroplast] + 0.00163125 prot_P60129 [chloroplast] + 0.00139477 prot_P61839 [chloroplast] + 0.00161446 prot_P62095 [chloroplast] + 0.00152104 prot_P62100 [chloroplast] + 0.00138054 prot_P62109 [chloroplast] + 0.00172321 prot_P62113 [chloroplast] => O2, oxygen [chloroplast] + 4 H+, proton [thylakoidLumen] + 2 Plastoquinol-9 [chloroplast]
   Genes: ATTanz_1_CG10300 and ATTanz_1_CG10500 and ATTanz_1_CG11040 and ATTanz_1_CG11450 and ATTanz_1_1G15490 and ATTanz_1_1G42390 and ATTanz_1_1G59910 and ATTanz_1_1G70640 and ATTanz_1_2G14190 and ATTanz_1_2G29960 and ATTanz_1_3G30260 and ATTanz_1_3G46540 and ATTanz_1_4G14150 and AtCg00070 and AtCg00080 and AtCg00220 and AtCg00270 and AtCg00300 and AtCg00550 and AtCg00560 and AtCg00570 and AtCg00580 and AtCg00690 and AtCg00700

3422. photosystem II, EC 1.10.3.9
   2 H2O, water [chloroplast] + 4 H+, proton [chloroplast] + 4 Photon [chloroplast] + 2 Plastoquinone-9 [chloroplast] + 0.00847227 prot_G00024 [chloroplast] + 0.00585607 prot_G00137 [chloroplast] + 0.00852701 prot_G00232 [chloroplast] + 0.0043989 prot_G00284 [chloroplast] + 0.00411388 prot_G00503 [chloroplast] + 0.00354605 prot_G00579 [chloroplast] + 0.0105973 prot_G00800 [chloroplast] + 0.00334461 prot_G00816 [chloroplast] + 0.00747528 prot_G01199 [chloroplast] + 0.0118793 prot_G01589 [chloroplast] + 0.0170967 prot_G01601 [chloroplast] + 0.0266649 prot_G01619 [chloroplast] + 0.0033811 prot_G01722 [chloroplast] + 0.0144323 prot_P56761 [chloroplast] + 0.00342562 prot_P56779 [chloroplast] + 0.00150243 prot_P56781 [chloroplast] + 0.0025454 prot_P56782 [chloroplast] + 0.00239724 prot_P56790 [chloroplast] + 0.00163125 prot_P60129 [chloroplast] + 0.00139477 prot_P61839 [chloroplast] + 0.00161446 prot_P62095 [chloroplast] + 0.00152104 prot_P62100 [chloroplast] + 0.00138054 prot_P62109 [chloroplast] + 0.00172321 prot_P62113 [chloroplast] => O2, oxygen [chloroplast] + 4 H+, proton [thylakoidLumen] + 2 Plastoquinol-9 [chloroplast]
   Genes: ATTanz_1_CG10300 and ATTanz_1_CG10500 and ATTanz_1_CG11030 and ATTanz_1_CG11460 and ATTanz_1_1G15490 and ATTanz_1_1G42390 and ATTanz_1_1G59910 and ATTanz_1_1G70640 and ATTanz_1_2G14190 and ATTanz_1_2G29960 and ATTanz_1_3G30260 and ATTanz_1_3G46540 and ATTanz_1_4G14150 and AtCg00070 and AtCg00080 and AtCg00220 and AtCg00270 and AtCg00300 and AtCg00550 and AtCg00560 and AtCg00570 and AtCg00580 and AtCg00690 and AtCg00700

3423. photosystem II, EC 1.10.3.9
   2 H2O, water [chloroplast] + 4 H+, proton [chloroplast] + 4 Photon [chloroplast] + 2 Plastoquinone-9 [chloroplast] + 0.00847227 prot_G00024 [chloroplast] + 0.00585607 prot_G00137 [chloroplast] + 0.00852701 prot_G00232 [chloroplast] + 0.0043989 prot_G00284 [chloroplast] + 0.00411388 prot_G00503 [chloroplast] + 0.00354605 prot_G00579 [chloroplast] + 0.0105973 prot_G00800 [chloroplast] + 0.00334461 prot_G00816 [chloroplast] + 0.00747528 prot_G01199 [chloroplast] + 0.0033811 prot_G01664 [chloroplast] + 0.0170967 prot_G01673 [chloroplast] + 0.0266649 prot_G01696 [chloroplast] + 0.0118793 prot_G01706 [chloroplast] + 0.0144323 prot_P56761 [chloroplast] + 0.00342562 prot_P56779 [chloroplast] + 0.00150243 prot_P56781 [chloroplast] + 0.0025454 prot_P56782 [chloroplast] + 0.00239724 prot_P56790 [chloroplast] + 0.00163125 prot_P60129 [chloroplast] + 0.00139477 prot_P61839 [chloroplast] + 0.00161446 prot_P62095 [chloroplast] + 0.00152104 prot_P62100 [chloroplast] + 0.00138054 prot_P62109 [chloroplast] + 0.00172321 prot_P62113 [chloroplast] => O2, oxygen [chloroplast] + 4 H+, proton [thylakoidLumen] + 2 Plastoquinol-9 [chloroplast]
   Genes: ATTanz_1_CG10190 and ATTanz_1_CG10590 and ATTanz_1_CG11250 and ATTanz_1_CG11260 and ATTanz_1_1G15490 and ATTanz_1_1G42390 and ATTanz_1_1G59910 and ATTanz_1_1G70640 and ATTanz_1_2G14190 and ATTanz_1_2G29960 and ATTanz_1_3G30260 and ATTanz_1_3G46540 and ATTanz_1_4G14150 and AtCg00070 and AtCg00080 and AtCg00220 and AtCg00270 and AtCg00300 and AtCg00550 and AtCg00560 and AtCg00570 and AtCg00580 and AtCg00690 and AtCg00700

3424. photosystem II, EC 1.10.3.9
   2 H2O, water [chloroplast] + 4 H+, proton [chloroplast] + 4 Photon [chloroplast] + 2 Plastoquinone-9 [chloroplast] + 0.00847227 prot_G00024 [chloroplast] + 0.00585607 prot_G00137 [chloroplast] + 0.00852701 prot_G00232 [chloroplast] + 0.0043989 prot_G00284 [chloroplast] + 0.00411388 prot_G00503 [chloroplast] + 0.00354605 prot_G00579 [chloroplast] + 0.00334461 prot_G00816 [chloroplast] + 0.00721216 prot_G01079 [chloroplast] + 0.0106338 prot_G01365 [chloroplast] + 0.0033811 prot_G01664 [chloroplast] + 0.0266649 prot_G01696 [chloroplast] + 0.0118793 prot_G01706 [chloroplast] + 0.0167511 prot_G01767 [chloroplast] + 0.0144323 prot_P56761 [chloroplast] + 0.00342562 prot_P56779 [chloroplast] + 0.00150243 prot_P56781 [chloroplast] + 0.0025454 prot_P56782 [chloroplast] + 0.00239724 prot_P56790 [chloroplast] + 0.00163125 prot_P60129 [chloroplast] + 0.00139477 prot_P61839 [chloroplast] + 0.00161446 prot_P62095 [chloroplast] + 0.00152104 prot_P62100 [chloroplast] + 0.00138054 prot_P62109 [chloroplast] + 0.00172321 prot_P62113 [chloroplast] => O2, oxygen [chloroplast] + 4 H+, proton [thylakoidLumen] + 2 Plastoquinol-9 [chloroplast]
   Genes: ATTanz_1_CG10190 and ATTanz_1_CG10590 and ATTanz_1_CG11260 and ATTanz_1_CG11350 and ATTanz_1_1G15490 and ATTanz_1_1G42390 and ATTanz_1_1G59910 and ATTanz_1_1G70640 and ATTanz_1_2G14190 and ATTanz_1_2G29960 and ATTanz_1_3G30260 and ATTanz_1_4G28350 and ATTanz_1_5G66040 and AtCg00070 and AtCg00080 and AtCg00220 and AtCg00270 and AtCg00300 and AtCg00550 and AtCg00560 and AtCg00570 and AtCg00580 and AtCg00690 and AtCg00700

3425. photosystem II, EC 1.10.3.9
   2 H2O, water [chloroplast] + 4 H+, proton [chloroplast] + 4 Photon [chloroplast] + 2 Plastoquinone-9 [chloroplast] + 0.00847227 prot_G00024 [chloroplast] + 0.00585607 prot_G00137 [chloroplast] + 0.00852701 prot_G00232 [chloroplast] + 0.0043989 prot_G00284 [chloroplast] + 0.00411388 prot_G00503 [chloroplast] + 0.00354605 prot_G00579 [chloroplast] + 0.0105973 prot_G00800 [chloroplast] + 0.00334461 prot_G00816 [chloroplast] + 0.00747528 prot_G01199 [chloroplast] + 0.0266649 prot_G01696 [chloroplast] + 0.0118793 prot_G01706 [chloroplast] + 0.0033811 prot_G01740 [chloroplast] + 0.0167511 prot_G01767 [chloroplast] + 0.0144323 prot_P56761 [chloroplast] + 0.00342562 prot_P56779 [chloroplast] + 0.00150243 prot_P56781 [chloroplast] + 0.0025454 prot_P56782 [chloroplast] + 0.00239724 prot_P56790 [chloroplast] + 0.00163125 prot_P60129 [chloroplast] + 0.00139477 prot_P61839 [chloroplast] + 0.00161446 prot_P62095 [chloroplast] + 0.00152104 prot_P62100 [chloroplast] + 0.00138054 prot_P62109 [chloroplast] + 0.00172321 prot_P62113 [chloroplast] => O2, oxygen [chloroplast] + 4 H+, proton [thylakoidLumen] + 2 Plastoquinol-9 [chloroplast]
   Genes: ATTanz_1_CG10190 and ATTanz_1_CG10590 and ATTanz_1_CG11160 and ATTanz_1_CG11350 and ATTanz_1_1G15490 and ATTanz_1_1G42390 and ATTanz_1_1G59910 and ATTanz_1_1G70640 and ATTanz_1_2G14190 and ATTanz_1_2G29960 and ATTanz_1_3G30260 and ATTanz_1_3G46540 and ATTanz_1_4G14150 and AtCg00070 and AtCg00080 and AtCg00220 and AtCg00270 and AtCg00300 and AtCg00550 and AtCg00560 and AtCg00570 and AtCg00580 and AtCg00690 and AtCg00700

3426. photosystem II, EC 1.10.3.9
   2 H2O, water [chloroplast] + 4 H+, proton [chloroplast] + 4 Photon [chloroplast] + 2 Plastoquinone-9 [chloroplast] + 0.00847227 prot_G00024 [chloroplast] + 0.00585607 prot_G00137 [chloroplast] + 0.00852701 prot_G00232 [chloroplast] + 0.0043989 prot_G00284 [chloroplast] + 0.00411388 prot_G00503 [chloroplast] + 0.00354605 prot_G00579 [chloroplast] + 0.0105973 prot_G00800 [chloroplast] + 0.00334461 prot_G00816 [chloroplast] + 0.00747528 prot_G01199 [chloroplast] + 0.0266649 prot_G01696 [chloroplast] + 0.0118793 prot_G01706 [chloroplast] + 0.0170967 prot_G01717 [chloroplast] + 0.0033811 prot_G01765 [chloroplast] + 0.0144323 prot_P56761 [chloroplast] + 0.00342562 prot_P56779 [chloroplast] + 0.00150243 prot_P56781 [chloroplast] + 0.0025454 prot_P56782 [chloroplast] + 0.00239724 prot_P56790 [chloroplast] + 0.00163125 prot_P60129 [chloroplast] + 0.00139477 prot_P61839 [chloroplast] + 0.00161446 prot_P62095 [chloroplast] + 0.00152104 prot_P62100 [chloroplast] + 0.00138054 prot_P62109 [chloroplast] + 0.00172321 prot_P62113 [chloroplast] => O2, oxygen [chloroplast] + 4 H+, proton [thylakoidLumen] + 2 Plastoquinol-9 [chloroplast]
   Genes: ATTanz_1_CG10190 and ATTanz_1_CG10590 and ATTanz_1_CG11150 and ATTanz_1_CG11360 and ATTanz_1_1G15490 and ATTanz_1_1G42390 and ATTanz_1_1G59910 and ATTanz_1_1G70640 and ATTanz_1_2G14190 and ATTanz_1_2G29960 and ATTanz_1_3G30260 and ATTanz_1_3G46540 and ATTanz_1_4G14150 and AtCg00070 and AtCg00080 and AtCg00220 and AtCg00270 and AtCg00300 and AtCg00550 and AtCg00560 and AtCg00570 and AtCg00580 and AtCg00690 and AtCg00700

3427. photosystem II, EC 1.10.3.9
   2 H2O, water [chloroplast] + 4 H+, proton [chloroplast] + 4 Photon [chloroplast] + 2 Plastoquinone-9 [chloroplast] + 0.00847227 prot_G00024 [chloroplast] + 0.00585607 prot_G00137 [chloroplast] + 0.00852701 prot_G00232 [chloroplast] + 0.0043989 prot_G00284 [chloroplast] + 0.00411388 prot_G00503 [chloroplast] + 0.00354605 prot_G00579 [chloroplast] + 0.0105973 prot_G00800 [chloroplast] + 0.00334461 prot_G00816 [chloroplast] + 0.00747528 prot_G01199 [chloroplast] + 0.0170967 prot_G01601 [chloroplast] + 0.0266649 prot_G01619 [chloroplast] + 0.0033811 prot_G01684 [chloroplast] + 0.0118793 prot_G01706 [chloroplast] + 0.0144323 prot_P56761 [chloroplast] + 0.00342562 prot_P56779 [chloroplast] + 0.00150243 prot_P56781 [chloroplast] + 0.0025454 prot_P56782 [chloroplast] + 0.00239724 prot_P56790 [chloroplast] + 0.00163125 prot_P60129 [chloroplast] + 0.00139477 prot_P61839 [chloroplast] + 0.00161446 prot_P62095 [chloroplast] + 0.00152104 prot_P62100 [chloroplast] + 0.00138054 prot_P62109 [chloroplast] + 0.00172321 prot_P62113 [chloroplast] => O2, oxygen [chloroplast] + 4 H+, proton [thylakoidLumen] + 2 Plastoquinol-9 [chloroplast]
   Genes: ATTanz_1_CG10190 and ATTanz_1_CG10500 and ATTanz_1_CG11030 and ATTanz_1_CG11570 and ATTanz_1_1G15490 and ATTanz_1_1G42390 and ATTanz_1_1G59910 and ATTanz_1_1G70640 and ATTanz_1_2G14190 and ATTanz_1_2G29960 and ATTanz_1_3G30260 and ATTanz_1_3G46540 and ATTanz_1_4G14150 and AtCg00070 and AtCg00080 and AtCg00220 and AtCg00270 and AtCg00300 and AtCg00550 and AtCg00560 and AtCg00570 and AtCg00580 and AtCg00690 and AtCg00700

3428. photosystem II, EC 1.10.3.9
   2 H2O, water [chloroplast] + 4 H+, proton [chloroplast] + 4 Photon [chloroplast] + 2 Plastoquinone-9 [chloroplast] + 0.00847227 prot_G00024 [chloroplast] + 0.00585607 prot_G00137 [chloroplast] + 0.00852701 prot_G00232 [chloroplast] + 0.0043989 prot_G00284 [chloroplast] + 0.00411388 prot_G00503 [chloroplast] + 0.00354605 prot_G00579 [chloroplast] + 0.0105973 prot_G00800 [chloroplast] + 0.00334461 prot_G00816 [chloroplast] + 0.00747528 prot_G01199 [chloroplast] + 0.0266649 prot_G01698 [chloroplast] + 0.0118793 prot_G01726 [chloroplast] + 0.0033811 prot_G01765 [chloroplast] + 0.0167511 prot_G01767 [chloroplast] + 0.0144323 prot_P56761 [chloroplast] + 0.00342562 prot_P56779 [chloroplast] + 0.00150243 prot_P56781 [chloroplast] + 0.0025454 prot_P56782 [chloroplast] + 0.00239724 prot_P56790 [chloroplast] + 0.00163125 prot_P60129 [chloroplast] + 0.00139477 prot_P61839 [chloroplast] + 0.00161446 prot_P62095 [chloroplast] + 0.00152104 prot_P62100 [chloroplast] + 0.00138054 prot_P62109 [chloroplast] + 0.00172321 prot_P62113 [chloroplast] => O2, oxygen [chloroplast] + 4 H+, proton [thylakoidLumen] + 2 Plastoquinol-9 [chloroplast]
   Genes: ATTanz_1_CG10040 and ATTanz_1_CG10540 and ATTanz_1_CG11350 and ATTanz_1_CG11360 and ATTanz_1_1G15490 and ATTanz_1_1G42390 and ATTanz_1_1G59910 and ATTanz_1_1G70640 and ATTanz_1_2G14190 and ATTanz_1_2G29960 and ATTanz_1_3G30260 and ATTanz_1_3G46540 and ATTanz_1_4G14150 and AtCg00070 and AtCg00080 and AtCg00220 and AtCg00270 and AtCg00300 and AtCg00550 and AtCg00560 and AtCg00570 and AtCg00580 and AtCg00690 and AtCg00700

3429. photosystem II, EC 1.10.3.9
   2 H2O, water [chloroplast] + 4 H+, proton [chloroplast] + 4 Photon [chloroplast] + 2 Plastoquinone-9 [chloroplast] + 0.00847227 prot_G00024 [chloroplast] + 0.00585607 prot_G00137 [chloroplast] + 0.00852701 prot_G00232 [chloroplast] + 0.0043989 prot_G00284 [chloroplast] + 0.00411388 prot_G00503 [chloroplast] + 0.00354605 prot_G00579 [chloroplast] + 0.0105973 prot_G00800 [chloroplast] + 0.00334461 prot_G00816 [chloroplast] + 0.00747528 prot_G01199 [chloroplast] + 0.0033811 prot_G01664 [chloroplast] + 0.0266649 prot_G01698 [chloroplast] + 0.0118793 prot_G01726 [chloroplast] + 0.0170967 prot_G01731 [chloroplast] + 0.0144323 prot_P56761 [chloroplast] + 0.00342562 prot_P56779 [chloroplast] + 0.00150243 prot_P56781 [chloroplast] + 0.0025454 prot_P56782 [chloroplast] + 0.00239724 prot_P56790 [chloroplast] + 0.00163125 prot_P60129 [chloroplast] + 0.00139477 prot_P61839 [chloroplast] + 0.00161446 prot_P62095 [chloroplast] + 0.00152104 prot_P62100 [chloroplast] + 0.00138054 prot_P62109 [chloroplast] + 0.00172321 prot_P62113 [chloroplast] => O2, oxygen [chloroplast] + 4 H+, proton [thylakoidLumen] + 2 Plastoquinol-9 [chloroplast]
   Genes: ATTanz_1_CG10040 and ATTanz_1_CG10540 and ATTanz_1_CG11260 and ATTanz_1_CG11450 and ATTanz_1_1G15490 and ATTanz_1_1G42390 and ATTanz_1_1G59910 and ATTanz_1_1G70640 and ATTanz_1_2G14190 and ATTanz_1_2G29960 and ATTanz_1_3G30260 and ATTanz_1_3G46540 and ATTanz_1_4G14150 and AtCg00070 and AtCg00080 and AtCg00220 and AtCg00270 and AtCg00300 and AtCg00550 and AtCg00560 and AtCg00570 and AtCg00580 and AtCg00690 and AtCg00700

3430. photosystem II, EC 1.10.3.9
   2 H2O, water [chloroplast] + 4 H+, proton [chloroplast] + 4 Photon [chloroplast] + 2 Plastoquinone-9 [chloroplast] + 0.00847227 prot_G00024 [chloroplast] + 0.00585607 prot_G00137 [chloroplast] + 0.00852701 prot_G00232 [chloroplast] + 0.0043989 prot_G00284 [chloroplast] + 0.00411388 prot_G00503 [chloroplast] + 0.00354605 prot_G00579 [chloroplast] + 0.0105973 prot_G00800 [chloroplast] + 0.00334461 prot_G00816 [chloroplast] + 0.00747528 prot_G01199 [chloroplast] + 0.0170967 prot_G01673 [chloroplast] + 0.0266649 prot_G01698 [chloroplast] + 0.0033811 prot_G01722 [chloroplast] + 0.0118793 prot_G01726 [chloroplast] + 0.0144323 prot_P56761 [chloroplast] + 0.00342562 prot_P56779 [chloroplast] + 0.00150243 prot_P56781 [chloroplast] + 0.0025454 prot_P56782 [chloroplast] + 0.00239724 prot_P56790 [chloroplast] + 0.00163125 prot_P60129 [chloroplast] + 0.00139477 prot_P61839 [chloroplast] + 0.00161446 prot_P62095 [chloroplast] + 0.00152104 prot_P62100 [chloroplast] + 0.00138054 prot_P62109 [chloroplast] + 0.00172321 prot_P62113 [chloroplast] => O2, oxygen [chloroplast] + 4 H+, proton [thylakoidLumen] + 2 Plastoquinol-9 [chloroplast]
   Genes: ATTanz_1_CG10040 and ATTanz_1_CG10540 and ATTanz_1_CG11250 and ATTanz_1_CG11460 and ATTanz_1_1G15490 and ATTanz_1_1G42390 and ATTanz_1_1G59910 and ATTanz_1_1G70640 and ATTanz_1_2G14190 and ATTanz_1_2G29960 and ATTanz_1_3G30260 and ATTanz_1_3G46540 and ATTanz_1_4G14150 and AtCg00070 and AtCg00080 and AtCg00220 and AtCg00270 and AtCg00300 and AtCg00550 and AtCg00560 and AtCg00570 and AtCg00580 and AtCg00690 and AtCg00700

3431. photosystem II, EC 1.10.3.9
   2 H2O, water [chloroplast] + 4 H+, proton [chloroplast] + 4 Photon [chloroplast] + 2 Plastoquinone-9 [chloroplast] + 0.00847227 prot_G00024 [chloroplast] + 0.00585607 prot_G00137 [chloroplast] + 0.00852701 prot_G00232 [chloroplast] + 0.0043989 prot_G00284 [chloroplast] + 0.00411388 prot_G00503 [chloroplast] + 0.00354605 prot_G00579 [chloroplast] + 0.0105973 prot_G00800 [chloroplast] + 0.00334461 prot_G00816 [chloroplast] + 0.00747528 prot_G01199 [chloroplast] + 0.0170967 prot_G01673 [chloroplast] + 0.0033811 prot_G01684 [chloroplast] + 0.0118793 prot_G01726 [chloroplast] + 0.014829 prot_G01779 [chloroplast] + 0.0144323 prot_P56761 [chloroplast] + 0.00342562 prot_P56779 [chloroplast] + 0.00150243 prot_P56781 [chloroplast] + 0.0025454 prot_P56782 [chloroplast] + 0.00239724 prot_P56790 [chloroplast] + 0.00163125 prot_P60129 [chloroplast] + 0.00139477 prot_P61839 [chloroplast] + 0.00161446 prot_P62095 [chloroplast] + 0.00152104 prot_P62100 [chloroplast] + 0.00138054 prot_P62109 [chloroplast] + 0.00172321 prot_P62113 [chloroplast] => O2, oxygen [chloroplast] + 4 H+, proton [thylakoidLumen] + 2 Plastoquinol-9 [chloroplast]
   Genes: ATTanz_1_CG10040 and ATTanz_1_CG10430 and ATTanz_1_CG11250 and ATTanz_1_CG11570 and ATTanz_1_1G15490 and ATTanz_1_1G42390 and ATTanz_1_1G59910 and ATTanz_1_1G70640 and ATTanz_1_2G14190 and ATTanz_1_2G29960 and ATTanz_1_3G30260 and ATTanz_1_3G46540 and ATTanz_1_4G14150 and AtCg00070 and AtCg00080 and AtCg00220 and AtCg00270 and AtCg00300 and AtCg00550 and AtCg00560 and AtCg00570 and AtCg00580 and AtCg00690 and AtCg00700

3432. photosystem II, EC 1.10.3.9
   2 H2O, water [chloroplast] + 4 H+, proton [chloroplast] + 4 Photon [chloroplast] + 2 Plastoquinone-9 [chloroplast] + 0.00847227 prot_G00024 [chloroplast] + 0.00585607 prot_G00137 [chloroplast] + 0.00852701 prot_G00232 [chloroplast] + 0.0043989 prot_G00284 [chloroplast] + 0.00411388 prot_G00503 [chloroplast] + 0.00354605 prot_G00579 [chloroplast] + 0.0105973 prot_G00800 [chloroplast] + 0.00334461 prot_G00816 [chloroplast] + 0.00747528 prot_G01199 [chloroplast] + 0.0106965 prot_G01588 [chloroplast] + 0.0033811 prot_G01636 [chloroplast] + 0.0170967 prot_G01731 [chloroplast] + 0.014829 prot_G01779 [chloroplast] + 0.0144323 prot_P56761 [chloroplast] + 0.00342562 prot_P56779 [chloroplast] + 0.00150243 prot_P56781 [chloroplast] + 0.0025454 prot_P56782 [chloroplast] + 0.00239724 prot_P56790 [chloroplast] + 0.00163125 prot_P60129 [chloroplast] + 0.00139477 prot_P61839 [chloroplast] + 0.00161446 prot_P62095 [chloroplast] + 0.00152104 prot_P62100 [chloroplast] + 0.00138054 prot_P62109 [chloroplast] + 0.00172321 prot_P62113 [chloroplast] => O2, oxygen [chloroplast] + 4 H+, proton [thylakoidLumen] + 2 Plastoquinol-9 [chloroplast]
   Genes: ATTanz_1_CG10360 and ATTanz_1_CG10430 and ATTanz_1_CG11040 and ATTanz_1_CG11450 and ATTanz_1_1G15490 and ATTanz_1_1G42390 and ATTanz_1_1G59910 and ATTanz_1_1G70640 and ATTanz_1_2G14190 and ATTanz_1_2G29960 and ATTanz_1_3G30260 and ATTanz_1_3G46540 and ATTanz_1_4G14150 and AtCg00070 and AtCg00080 and AtCg00220 and AtCg00270 and AtCg00300 and AtCg00550 and AtCg00560 and AtCg00570 and AtCg00580 and AtCg00690 and AtCg00700

3433. photosystem II, EC 1.10.3.9
   2 H2O, water [chloroplast] + 4 H+, proton [chloroplast] + 4 Photon [chloroplast] + 2 Plastoquinone-9 [chloroplast] + 0.00847227 prot_G00024 [chloroplast] + 0.00585607 prot_G00137 [chloroplast] + 0.00852701 prot_G00232 [chloroplast] + 0.0043989 prot_G00284 [chloroplast] + 0.00411388 prot_G00503 [chloroplast] + 0.00354605 prot_G00579 [chloroplast] + 0.0105973 prot_G00800 [chloroplast] + 0.00334461 prot_G00816 [chloroplast] + 0.00747528 prot_G01199 [chloroplast] + 0.0106965 prot_G01588 [chloroplast] + 0.0170967 prot_G01601 [chloroplast] + 0.0033811 prot_G01722 [chloroplast] + 0.014829 prot_G01779 [chloroplast] + 0.0144323 prot_P56761 [chloroplast] + 0.00342562 prot_P56779 [chloroplast] + 0.00150243 prot_P56781 [chloroplast] + 0.0025454 prot_P56782 [chloroplast] + 0.00239724 prot_P56790 [chloroplast] + 0.00163125 prot_P60129 [chloroplast] + 0.00139477 prot_P61839 [chloroplast] + 0.00161446 prot_P62095 [chloroplast] + 0.00152104 prot_P62100 [chloroplast] + 0.00138054 prot_P62109 [chloroplast] + 0.00172321 prot_P62113 [chloroplast] => O2, oxygen [chloroplast] + 4 H+, proton [thylakoidLumen] + 2 Plastoquinol-9 [chloroplast]
   Genes: ATTanz_1_CG10360 and ATTanz_1_CG10430 and ATTanz_1_CG11030 and ATTanz_1_CG11460 and ATTanz_1_1G15490 and ATTanz_1_1G42390 and ATTanz_1_1G59910 and ATTanz_1_1G70640 and ATTanz_1_2G14190 and ATTanz_1_2G29960 and ATTanz_1_3G30260 and ATTanz_1_3G46540 and ATTanz_1_4G14150 and AtCg00070 and AtCg00080 and AtCg00220 and AtCg00270 and AtCg00300 and AtCg00550 and AtCg00560 and AtCg00570 and AtCg00580 and AtCg00690 and AtCg00700

3434. photosystem II, EC 1.10.3.9
   2 H2O, water [chloroplast] + 4 H+, proton [chloroplast] + 4 Photon [chloroplast] + 2 Plastoquinone-9 [chloroplast] + 0.00847227 prot_G00024 [chloroplast] + 0.00585607 prot_G00137 [chloroplast] + 0.00852701 prot_G00232 [chloroplast] + 0.0043989 prot_G00284 [chloroplast] + 0.00411388 prot_G00503 [chloroplast] + 0.00354605 prot_G00579 [chloroplast] + 0.0105973 prot_G00800 [chloroplast] + 0.00334461 prot_G00816 [chloroplast] + 0.00747528 prot_G01199 [chloroplast] + 0.0118793 prot_G01589 [chloroplast] + 0.0033811 prot_G01636 [chloroplast] + 0.0266649 prot_G01696 [chloroplast] + 0.0167511 prot_G01767 [chloroplast] + 0.0144323 prot_P56761 [chloroplast] + 0.00342562 prot_P56779 [chloroplast] + 0.00150243 prot_P56781 [chloroplast] + 0.0025454 prot_P56782 [chloroplast] + 0.00239724 prot_P56790 [chloroplast] + 0.00163125 prot_P60129 [chloroplast] + 0.00139477 prot_P61839 [chloroplast] + 0.00161446 prot_P62095 [chloroplast] + 0.00152104 prot_P62100 [chloroplast] + 0.00138054 prot_P62109 [chloroplast] + 0.00172321 prot_P62113 [chloroplast] => O2, oxygen [chloroplast] + 4 H+, proton [thylakoidLumen] + 2 Plastoquinol-9 [chloroplast]
   Genes: ATTanz_1_CG10300 and ATTanz_1_CG10590 and ATTanz_1_CG11040 and ATTanz_1_CG11350 and ATTanz_1_1G15490 and ATTanz_1_1G42390 and ATTanz_1_1G59910 and ATTanz_1_1G70640 and ATTanz_1_2G14190 and ATTanz_1_2G29960 and ATTanz_1_3G30260 and ATTanz_1_3G46540 and ATTanz_1_4G14150 and AtCg00070 and AtCg00080 and AtCg00220 and AtCg00270 and AtCg00300 and AtCg00550 and AtCg00560 and AtCg00570 and AtCg00580 and AtCg00690 and AtCg00700

3435. photosystem II, EC 1.10.3.9
   2 H2O, water [chloroplast] + 4 H+, proton [chloroplast] + 4 Photon [chloroplast] + 2 Plastoquinone-9 [chloroplast] + 0.00847227 prot_G00024 [chloroplast] + 0.00585607 prot_G00137 [chloroplast] + 0.00852701 prot_G00232 [chloroplast] + 0.0043989 prot_G00284 [chloroplast] + 0.00411388 prot_G00503 [chloroplast] + 0.00354605 prot_G00579 [chloroplast] + 0.00334461 prot_G00816 [chloroplast] + 0.00721216 prot_G01079 [chloroplast] + 0.0106338 prot_G01365 [chloroplast] + 0.0170967 prot_G01673 [chloroplast] + 0.0266649 prot_G01696 [chloroplast] + 0.0118793 prot_G01706 [chloroplast] + 0.0033811 prot_G01765 [chloroplast] + 0.0144323 prot_P56761 [chloroplast] + 0.00342562 prot_P56779 [chloroplast] + 0.00150243 prot_P56781 [chloroplast] + 0.0025454 prot_P56782 [chloroplast] + 0.00239724 prot_P56790 [chloroplast] + 0.00163125 prot_P60129 [chloroplast] + 0.00139477 prot_P61839 [chloroplast] + 0.00161446 prot_P62095 [chloroplast] + 0.00152104 prot_P62100 [chloroplast] + 0.00138054 prot_P62109 [chloroplast] + 0.00172321 prot_P62113 [chloroplast] => O2, oxygen [chloroplast] + 4 H+, proton [thylakoidLumen] + 2 Plastoquinol-9 [chloroplast]
   Genes: ATTanz_1_CG10190 and ATTanz_1_CG10590 and ATTanz_1_CG11250 and ATTanz_1_CG11360 and ATTanz_1_1G15490 and ATTanz_1_1G42390 and ATTanz_1_1G59910 and ATTanz_1_1G70640 and ATTanz_1_2G14190 and ATTanz_1_2G29960 and ATTanz_1_3G30260 and ATTanz_1_4G28350 and ATTanz_1_5G66040 and AtCg00070 and AtCg00080 and AtCg00220 and AtCg00270 and AtCg00300 and AtCg00550 and AtCg00560 and AtCg00570 and AtCg00580 and AtCg00690 and AtCg00700

3436. photosystem II, EC 1.10.3.9
   2 H2O, water [chloroplast] + 4 H+, proton [chloroplast] + 4 Photon [chloroplast] + 2 Plastoquinone-9 [chloroplast] + 0.00847227 prot_G00024 [chloroplast] + 0.00585607 prot_G00137 [chloroplast] + 0.00852701 prot_G00232 [chloroplast] + 0.0043989 prot_G00284 [chloroplast] + 0.00411388 prot_G00503 [chloroplast] + 0.00354605 prot_G00579 [chloroplast] + 0.0105973 prot_G00800 [chloroplast] + 0.00334461 prot_G00816 [chloroplast] + 0.00747528 prot_G01199 [chloroplast] + 0.0118793 prot_G01589 [chloroplast] + 0.0170967 prot_G01601 [chloroplast] + 0.0266649 prot_G01696 [chloroplast] + 0.0033811 prot_G01765 [chloroplast] + 0.0144323 prot_P56761 [chloroplast] + 0.00342562 prot_P56779 [chloroplast] + 0.00150243 prot_P56781 [chloroplast] + 0.0025454 prot_P56782 [chloroplast] + 0.00239724 prot_P56790 [chloroplast] + 0.00163125 prot_P60129 [chloroplast] + 0.00139477 prot_P61839 [chloroplast] + 0.00161446 prot_P62095 [chloroplast] + 0.00152104 prot_P62100 [chloroplast] + 0.00138054 prot_P62109 [chloroplast] + 0.00172321 prot_P62113 [chloroplast] => O2, oxygen [chloroplast] + 4 H+, proton [thylakoidLumen] + 2 Plastoquinol-9 [chloroplast]
   Genes: ATTanz_1_CG10300 and ATTanz_1_CG10590 and ATTanz_1_CG11030 and ATTanz_1_CG11360 and ATTanz_1_1G15490 and ATTanz_1_1G42390 and ATTanz_1_1G59910 and ATTanz_1_1G70640 and ATTanz_1_2G14190 and ATTanz_1_2G29960 and ATTanz_1_3G30260 and ATTanz_1_3G46540 and ATTanz_1_4G14150 and AtCg00070 and AtCg00080 and AtCg00220 and AtCg00270 and AtCg00300 and AtCg00550 and AtCg00560 and AtCg00570 and AtCg00580 and AtCg00690 and AtCg00700

3437. photosystem II, EC 1.10.3.9
   2 H2O, water [chloroplast] + 4 H+, proton [chloroplast] + 4 Photon [chloroplast] + 2 Plastoquinone-9 [chloroplast] + 0.00847227 prot_G00024 [chloroplast] + 0.00585607 prot_G00137 [chloroplast] + 0.00852701 prot_G00232 [chloroplast] + 0.0043989 prot_G00284 [chloroplast] + 0.00411388 prot_G00503 [chloroplast] + 0.00354605 prot_G00579 [chloroplast] + 0.0105973 prot_G00800 [chloroplast] + 0.00334461 prot_G00816 [chloroplast] + 0.00747528 prot_G01199 [chloroplast] + 0.0033811 prot_G01568 [chloroplast] + 0.0118793 prot_G01589 [chloroplast] + 0.0266649 prot_G01696 [chloroplast] + 0.0170967 prot_G01731 [chloroplast] + 0.0144323 prot_P56761 [chloroplast] + 0.00342562 prot_P56779 [chloroplast] + 0.00150243 prot_P56781 [chloroplast] + 0.0025454 prot_P56782 [chloroplast] + 0.00239724 prot_P56790 [chloroplast] + 0.00163125 prot_P60129 [chloroplast] + 0.00139477 prot_P61839 [chloroplast] + 0.00161446 prot_P62095 [chloroplast] + 0.00152104 prot_P62100 [chloroplast] + 0.00138054 prot_P62109 [chloroplast] + 0.00172321 prot_P62113 [chloroplast] => O2, oxygen [chloroplast] + 4 H+, proton [thylakoidLumen] + 2 Plastoquinol-9 [chloroplast]
   Genes: ATTanz_1_CG10300 and ATTanz_1_CG10590 and ATTanz_1_CG10940 and ATTanz_1_CG11450 and ATTanz_1_1G15490 and ATTanz_1_1G42390 and ATTanz_1_1G59910 and ATTanz_1_1G70640 and ATTanz_1_2G14190 and ATTanz_1_2G29960 and ATTanz_1_3G30260 and ATTanz_1_3G46540 and ATTanz_1_4G14150 and AtCg00070 and AtCg00080 and AtCg00220 and AtCg00270 and AtCg00300 and AtCg00550 and AtCg00560 and AtCg00570 and AtCg00580 and AtCg00690 and AtCg00700

3438. photosystem II, EC 1.10.3.9
   2 H2O, water [chloroplast] + 4 H+, proton [chloroplast] + 4 Photon [chloroplast] + 2 Plastoquinone-9 [chloroplast] + 0.00847227 prot_G00024 [chloroplast] + 0.00585607 prot_G00137 [chloroplast] + 0.00852701 prot_G00232 [chloroplast] + 0.0043989 prot_G00284 [chloroplast] + 0.00411388 prot_G00503 [chloroplast] + 0.00354605 prot_G00579 [chloroplast] + 0.0105973 prot_G00800 [chloroplast] + 0.00334461 prot_G00816 [chloroplast] + 0.00747528 prot_G01199 [chloroplast] + 0.0118793 prot_G01589 [chloroplast] + 0.0170967 prot_G01639 [chloroplast] + 0.0266649 prot_G01696 [chloroplast] + 0.0033811 prot_G01722 [chloroplast] + 0.0144323 prot_P56761 [chloroplast] + 0.00342562 prot_P56779 [chloroplast] + 0.00150243 prot_P56781 [chloroplast] + 0.0025454 prot_P56782 [chloroplast] + 0.00239724 prot_P56790 [chloroplast] + 0.00163125 prot_P60129 [chloroplast] + 0.00139477 prot_P61839 [chloroplast] + 0.00161446 prot_P62095 [chloroplast] + 0.00152104 prot_P62100 [chloroplast] + 0.00138054 prot_P62109 [chloroplast] + 0.00172321 prot_P62113 [chloroplast] => O2, oxygen [chloroplast] + 4 H+, proton [thylakoidLumen] + 2 Plastoquinol-9 [chloroplast]
   Genes: ATTanz_1_CG10300 and ATTanz_1_CG10590 and ATTanz_1_CG10930 and ATTanz_1_CG11460 and ATTanz_1_1G15490 and ATTanz_1_1G42390 and ATTanz_1_1G59910 and ATTanz_1_1G70640 and ATTanz_1_2G14190 and ATTanz_1_2G29960 and ATTanz_1_3G30260 and ATTanz_1_3G46540 and ATTanz_1_4G14150 and AtCg00070 and AtCg00080 and AtCg00220 and AtCg00270 and AtCg00300 and AtCg00550 and AtCg00560 and AtCg00570 and AtCg00580 and AtCg00690 and AtCg00700